One subsystem of EMBL GEMs Atopobium vaginae PB189 T1 4, a genome-scale metabolic model of Atopobium vaginae PB189 T1 4: 3 reactions and 4 genes.
The model file names no subsystems; reactions are grouped by the subsystem or pathway that their identifiers have in BiGG, VMH, KEGG or MetaCyc, so a group may be only a fragment of its pathway.

1. NAD kinase  dTTP, EC 2.7.1.23
   DTTP + NAD+ -> DTDP + H+ + NADP+  (cytosol)

2. Phosphoribosylformylglycinamidine synthase, EC 6.3.5.3
   ATP + N2-Formyl-N1-(5-phospho-D-ribosyl)glycinamide + L-Glutamine + H2O -> ADP + 2-(Formamido)-N1-(5-phospho-D-ribosyl)acetamidine + L-Glutamate + 2 H+ + Phosphate  (cytosol)
   Genes: WP_006303633.1 and WP_006303642.1 and WP_006303688.1

3. Phosphoribosylaminoimidazole synthetase, EC 6.3.3.1
   ATP + 2-(Formamido)-N1-(5-phospho-D-ribosyl)acetamidine -> ADP + 5-amino-1-(5-phospho-D-ribosyl)imidazole + H+ + Phosphate  (cytosol)
   Genes: WP_006303677.1

Genes: WP_006303677.1, WP_006303633.1, WP_006303642.1, WP_006303688.1

Subsystem: Nucleotides and nucleic acids